Urea cycle in Escherichia coli DEC11C
Subsystem of AGORA2 Escherichia coli DEC11C, a genome-scale metabolic model of Escherichia coli DEC11C, version 2.01. It holds 9 reactions and 20 genes.

- Acetyl-CoA + L-glutamate => N-acetyl-L-glutamate(2-) + CoA + H+ in the cytosol. N-acetylglutamate synthase (EC 2.3.1.1), encoded by 868188.3.3388_1.peg.
- N(2)-acetyl-L-ornithine + H2O <=> Acetate + Ornithine in the cytosol. Acetylornithine deacetylase, reversible (EC 3.5.1.14, 3.5.1.16), encoded by 868188.3.1627_14.peg or 868188.3.2100_10.peg or 868188.3.3195_14.peg or 868188.3.4118_8.peg.
- L-arginine + Glycine <=> guanidinoacetic acid + Ornithine in the cytosol. Glycine Amidinotransferase, Cytosolic (EC 2.1.4.1), encoded by BD61_RS21110 or BD61_RS12220 or BD61_RS04020 or BD61_RS25360.
- Carbamoyl phosphate + Ornithine <=> L-citrulline + H+ + phosphate in the cytosol. ornithine carbamoyltransferase (EC 2.1.3.3), encoded by 868188.3.5095_21.peg.
- H+ + Ornithine => CO2 + Putrescine in the cytosol. Ornithine Decarboxylase (EC 4.1.1.17), encoded by (BD61_RS21800 or WP_001342032.1 or WP_000839768.1 or BD61_RS09500) or (BD61_RS10175 or WP_001120699.1).
- S-Adenosylmethioninamine + Putrescine => 5-Methylthioadenosine + H+ + Spermidine in the cytosol. Spermidine Synthase (EC 2.5.1.16), encoded by WP_000956207.1 or BD61_RS24840.
- 2-acetamido-5-oxopentanoate + NADP+ + phosphate <=> N-acetyl-L-gamma-glutamyl phosphate(3-) + H+ + NADPH in the cytosol. N-acetyl-g-glutamyl-phosphate reductase (EC 1.2.1.38), encoded by 868188.3.4777.peg.
- L-Glutamate 5-semialdehyde => 1-Pyrroline-5-carboxylate + H2O + H+ in the cytosol. L-Glutamate 5-Semialdehyde Dehydratase (Spontaneous), no gene assigned.
- L-glutamine + Pyruvate => 2-oxoglutaramate + L-alanine in the cytosol. L-Glutamine:Pyruvate Aminotransferase (EC 2.6.1.15), encoded by WP_000069228.1.